Metabolic pathways - Notothenia coriiceps (black rockcod) (part 3 of 11)
KEGG pathway ncc01100
Organism: Notothenia coriiceps (black rockcod) (Eukaryotes > Animals > Fishes > other Teleostei)
Projected from a reference pathway through KEGG orthologs, so not all of it need apply to this organism.

[Creatine pathway (module M00047, complete in this genome)]
3) Creatine <=> Phosphocreatine. ATP + Creatine <=> ADP + Phosphocreatine (R01881, EC 2.7.3.2). Catalysed by creatine kinase: 104948035, 104948413, 104955821, ckba (104965035); creatine kinase M-type: ckmb (104964755), 104964774.
4) Phosphocreatine <=> Creatinine. Phosphocreatine <=> Creatinine + Orthophosphate (R07420). Non-enzymatic.

[Pentose phosphate pathway, non-oxidative phase, fructose-6P => ribose-5P (module M00007, complete in this genome)]
1) D-Fructose 6-phosphate + D-Glyceraldehyde 3-phosphate <=> D-Erythrose 4-phosphate + D-Xylulose 5-phosphate. Reaction R01067. No gene is listed for this step.
2) D-Erythrose 4-phosphate + D-Fructose 6-phosphate <=> Sedoheptulose 7-phosphate + D-Glyceraldehyde 3-phosphate. Sedoheptulose 7-phosphate + D-Glyceraldehyde 3-phosphate <=> D-Erythrose 4-phosphate + D-Fructose 6-phosphate (R08575, EC 2.2.1.2). Catalysed by transaldolase: taldo1 (104965053).
3) Sedoheptulose 7-phosphate + D-Glyceraldehyde 3-phosphate <=> D-Ribose 5-phosphate + D-Xylulose 5-phosphate. Reaction R01641. No gene is listed for this step.
4) D-Xylulose 5-phosphate <=> D-Ribulose 5-phosphate. D-Ribulose 5-phosphate <=> D-Xylulose 5-phosphate (R01529, EC 5.1.3.1). Catalysed by ribulose-phosphate 3-epimerase: rpe (104967652).
5) D-Ribulose 5-phosphate <=> D-Ribose 5-phosphate. D-Ribose 5-phosphate <=> D-Ribulose 5-phosphate (R01056, EC 5.3.1.6). Catalysed by ribose 5-phosphate isomerase A: rpia (104941511).

[Acylglycerol degradation (module M00098, complete in this genome)]
1) Triacylglycerol <=> 1,2-Diacyl-sn-glycerol. Triacylglycerol + H2O <=> 1,2-Diacyl-sn-glycerol + Fatty acid (R02250, EC 3.1.1.3). Catalysed by bile salt-stimulated lipase: 104958126; patatin-like phospholipase domain-containing protein 3: pnpla3 (104964946); hepatic triacylglycerol lipase: lipca (104960056); endothelial lipase: lipg (104942054).
2) 1,2-Diacyl-sn-glycerol <=> 1-Acylglycerol. 1,2-Diacyl-sn-glycerol + H2O <=> 1-Acylglycerol + Fatty acid (R02687, EC 3.1.1.3). Catalysed by bile salt-stimulated lipase: 104958126; patatin-like phospholipase domain-containing protein 3: pnpla3; hepatic triacylglycerol lipase: lipca; endothelial lipase: lipg.
3) 1-Acylglycerol <=> Glycerol. 1-Acylglycerol + H2O <=> Glycerol + Fatty acid (R01351, EC 3.1.1.23). Catalysed by acylglycerol lipase: mgll (104941314); abhydrolase domain-containing protein 16A: 104953484, 104953957.

[UDP-Glc biosynthesis, Glc => UDP-Glc (module M00549, complete in this genome)]
1) alpha-D-Glucose <=> alpha-D-Glucose 6-phosphate. ATP + alpha-D-Glucose <=> ADP + alpha-D-Glucose 6-phosphate (R01786, EC 2.7.1.1, 2.7.1.2). Catalysed by hexokinase: hk1 (104947367), 104947841, 104952050, 104968313; glucokinase: gck (104956790).
2) alpha-D-Glucose 6-phosphate <=> D-Glucose 1-phosphate. D-Glucose 1-phosphate <=> alpha-D-Glucose 6-phosphate (R00959, EC 5.4.2.2). Catalysed by phosphoglucomutase: 104948953, pgm1 (104962117); phosphoglucomutase / phosphopentomutase: pgm2 (104951398).
3) D-Glucose 1-phosphate <=> UDP-glucose. UTP + D-Glucose 1-phosphate <=> Diphosphate + UDP-glucose (R00289, EC 2.7.7.9). Catalysed by UTP--glucose-1-phosphate uridylyltransferase: ugp2b (104942006).

[Betaine biosynthesis, choline => betaine (module M00555, complete in this genome)]
1) Choline <=> Betaine aldehyde. Choline + Acceptor <=> Betaine aldehyde + Reduced acceptor (R01025, EC 1.1.99.1). Catalysed by choline dehydrogenase: chdh (104966554).
2) Betaine aldehyde <=> Betaine. Betaine aldehyde + NAD+ + H2O <=> Betaine + NADH + 2 H+ (R02565, EC 1.2.1.8). Catalysed by aldehyde dehydrogenase family 7 member A1: aldh7a1 (104947674). Alternatively: Betaine aldehyde + NADP+ + H2O <=> Betaine + NADPH + 2 H+ (R02566, EC 1.2.1.8). Catalysed by aldehyde dehydrogenase family 7 member A1: aldh7a1.

[Phosphatidylethanolamine (PE) biosynthesis, ethanolamine => PE (module M00092, complete in this genome)]
1) Ethanolamine <=> Ethanolamine phosphate. ATP + Ethanolamine <=> ADP + Ethanolamine phosphate (R01468, EC 2.7.1.82). Catalysed by choline/ethanolamine kinase: 104960717.
2) Ethanolamine phosphate <=> CDP-ethanolamine. CTP + Ethanolamine phosphate <=> Diphosphate + CDP-ethanolamine (R02038, EC 2.7.7.14). Catalysed by ethanolamine-phosphate cytidylyltransferase: 104950040.
3) CDP-ethanolamine <=> Phosphatidylethanolamine. CDP-ethanolamine + 1,2-Diacyl-sn-glycerol <=> CMP + Phosphatidylethanolamine (R02057, EC 2.7.8.1). Catalysed by ethanolaminephosphotransferase: selenoi (104955041); choline/ethanolamine phosphotransferase: cept1b (104961372).

[Betaine metabolism, animals, betaine => glycine (module M00974, complete in this genome)]
1) Betaine <=> N,N-Dimethylglycine. Betaine + L-Homocysteine <=> N,N-Dimethylglycine + L-Methionine (R02821, EC 2.1.1.5). Catalysed by betaine-homocysteine S-methyltransferase: 104943386, 104943387, 104948669, 104948670, 104966862.
2) N,N-Dimethylglycine <=> Sarcosine. N,N-Dimethylglycine + Tetrahydrofolate + Electron-transferring flavoprotein <=> Sarcosine + 5,10-Methylenetetrahydrofolate + Reduced electron-transferring flavoprotein (R01565, EC 1.5.8.4). Catalysed by dimethylglycine dehydrogenase: dmgdh (104966861).
3) Sarcosine <=> Glycine. Sarcosine + Tetrahydrofolate + Electron-transferring flavoprotein <=> Glycine + 5,10-Methylenetetrahydrofolate + Reduced electron-transferring flavoprotein (R00611, EC 1.5.8.3). Catalysed by sarcosine dehydrogenase: sardh (104968189).

[GDP-Man biosynthesis, Man => GDP-Man (module M01015, complete in this genome)]
1) D-Mannose <=> D-Mannose 6-phosphate. ATP + D-Mannose <=> ADP + D-Mannose 6-phosphate (R01326, EC 2.7.1.1). Catalysed by hexokinase: hk1, 104947841, 104952050, 104968313.
2) D-Mannose 6-phosphate <=> D-Mannose 1-phosphate (R01818, EC 5.4.2.8). Catalysed by phosphomannomutase: 104963811.
3) D-Mannose 1-phosphate <=> GDP-mannose. GTP + D-Mannose 1-phosphate <=> Diphosphate + GDP-mannose (R00885, EC 2.7.7.13). Catalysed by mannose-1-phosphate guanylyltransferase: gmppb (104959240), gmppa (104967492).

[Polyamine biosynthesis, arginine => ornithine => putrescine (module M00134, complete in this genome)]
1) L-Arginine <=> L-Ornithine. L-Arginine + H2O <=> L-Ornithine + Urea (R00551, EC 3.5.3.1). Catalysed by arginase: 104953154, arg1 (104953665).
2) L-Ornithine <=> Putrescine. L-Ornithine <=> Putrescine + CO2 (R00670, EC 4.1.1.17). Catalysed by ornithine decarboxylase: odc1 (104957076).

[GABA biosynthesis, eukaryotes, putrescine => GABA (module M00135, complete in this genome)]
1) Putrescine <=> N-Acetylputrescine. Reaction R01156. No gene is listed for this step.
2) N-Acetylputrescine <=> N4-Acetylaminobutanal. N-Acetylputrescine + H2O + Oxygen <=> N4-Acetylaminobutanal + Ammonia + Hydrogen peroxide (R04025, EC 1.4.3.4). Catalysed by monoamine oxidase: 104941588, 104948919.
3) N4-Acetylaminobutanal <=> 4-Acetamidobutanoate. N4-Acetylaminobutanal + NAD+ + H2O <=> 4-Acetamidobutanoate + NADH + H+ (R05050, EC 1.2.1.3). Catalysed by aldehyde dehydrogenase (NAD+): 104944191, 104957501, 104957502, aldh3a2b (104958813), 104960140; aldehyde dehydrogenase family 9 member A1: 104949684, aldh9a1 (104957497); aldehyde dehydrogenase family 7 member A1: aldh7a1.
4) 4-Acetamidobutanoate <=> 4-Aminobutanoate. Reaction R01987. No gene is listed for this step.

[Glutathione biosynthesis, glutamate => glutathione (module M00118, complete in this genome)]
1) L-Glutamate <=> gamma-L-Glutamyl-L-cysteine. ATP + L-Glutamate + L-Cysteine <=> ADP + Orthophosphate + gamma-L-Glutamyl-L-cysteine (R00894, EC 6.3.2.2). Catalysed by glutamate---cysteine ligase catalytic subunit: gclc (104948421); glutamate---cysteine ligase regulatory subunit: gclm (104946787).
2) gamma-L-Glutamyl-L-cysteine <=> Glutathione. ATP + gamma-L-Glutamyl-L-cysteine + Glycine <=> ADP + Orthophosphate + Glutathione (R00497, EC 6.3.2.3). Catalysed by glutathione synthase: gss (104946286).

[Cholecalciferol biosynthesis (module M00103, complete in this genome)]
1) 7-Dehydrocholesterol <=> Vitamin D3. 7-Dehydrocholesterol + hn <=> Vitamin D3 (R03311). Non-enzymatic.
2) Vitamin D3 <=> Calcidiol. Calcidiol + [Oxidized NADPH---hemoprotein reductase] + H2O <=> Vitamin D3 + [Reduced NADPH---hemoprotein reductase] + Oxygen (R03611, EC 1.14.14.24). Catalysed by vitamin D 25-hydroxylase: cyp2r1 (104965174).
3) Calcidiol <=> Calcitriol. Calcidiol + 2 Reduced adrenal ferredoxin + 2 H+ + Oxygen <=> Calcitriol + Oxidized adrenal ferredoxin + H2O (R03610, EC 1.14.15.18). Catalysed by calcidiol 1-monooxygenase (25-hydroxyvitamin D3 1alpha-hydroxylase): cyp27b1 (104955571).

[Sphingosine degradation (module M00100, complete in this genome)]
1) Sphingosine <=> Sphingosine 1-phosphate. Sphingosine + ATP <=> Sphingosine 1-phosphate + ADP (R01926, EC 2.7.1.91). Catalysed by sphingosine kinase: sphk2 (104960464), sphk1 (104966924).
2) Sphingosine 1-phosphate <=> Ethanolamine phosphate. Sphingosine 1-phosphate <=> Ethanolamine phosphate + Hexadecenal (R06516, EC 4.1.2.27). Catalysed by sphinganine-1-phosphate aldolase: sgpl1 (104952733).

[Glycosphingolipid biosynthesis, lacto-series, LacCer => Lc4Cer (module M00070, complete in this genome)]
1) Lactosylceramide <=> Lc3Cer. UDP-N-acetyl-D-glucosamine + Lactosylceramide <=> UDP + Lc3Cer (R05971, EC 2.4.1.206). Catalysed by beta-1,3-N-acetylglucosaminyltransferase 5: b3gnt5a (104942412).
2) Lc3Cer <=> Lc4Cer. UDP-D-galactose + Lc3Cer <=> UDP + Lc4Cer (R06006, EC 2.4.1.86). Catalysed by beta-1,3-galactosyltransferase 1: 104954325, b3galt1b (104961147); beta-1,3-galactosyltransferase 2: b3galt8 (104941651), 104947192, 104954065, 104961073, b3galt2 (104964310).

[Phosphatidylcholine (PC) biosynthesis, choline => PC (module M00090, complete in this genome)]
1) Choline <=> Choline phosphate. ATP + Choline <=> ADP + Choline phosphate (R01021, EC 2.7.1.32). Catalysed by choline/ethanolamine kinase: 104960717.
2) Choline phosphate <=> CDP-choline. Reaction R01890. No gene is listed for this step.
3) CDP-choline <=> Phosphatidylcholine. CDP-choline + 1,2-Diacyl-sn-glycerol <=> CMP + Phosphatidylcholine (R01321, EC 2.7.8.2). Catalysed by diacylglycerol cholinephosphotransferase: chpt1 (104950095); choline/ethanolamine phosphotransferase: cept1b.

[Glycogen degradation, glycogen => glucose-6P (module M00855, complete in this genome)]
1) Starch <=> D-Glucose 1-phosphate. Starch + Orthophosphate <=> Amylose + D-Glucose 1-phosphate (R02111, EC 2.4.1.1). Catalysed by glycogen phosphorylase: 104959819; glycogen debranching enzyme: 104947281, agla (104957520).
2) D-Glucose 1-phosphate <=> D-Glucose 6-phosphate (R08639, EC 5.4.2.2). Catalysed by phosphoglucomutase: 104948953, pgm1.

[Bile acid biosynthesis, cholesterol => cholate/chenodeoxycholate (module M00104, partly present)]
1) Cholesterol <=> 7alpha-Hydroxycholesterol. Cholesterol + Oxygen + [Reduced NADPH---hemoprotein reductase] <=> 7alpha-Hydroxycholesterol + [Oxidized NADPH---hemoprotein reductase] + H2O (R01463, EC 1.14.14.23). Catalysed by cholesterol 7alpha-monooxygenase: cyp7a1 (104954899).
2) 7alpha-Hydroxycholesterol <=> 7alpha-Hydroxycholest-4-en-3-one. 7alpha-Hydroxycholesterol + NAD+ <=> 7alpha-Hydroxycholest-4-en-3-one + NADH + H+ (R04263, EC 1.1.1.181). Catalysed by cholest-5-ene-3beta,7alpha-diol 3beta-dehydrogenase: hsd3b7 (104943711).
3) 7alpha-Hydroxycholest-4-en-3-one <=> 4-Cholesten-7alpha,12alpha-diol-3-one. 7alpha-Hydroxycholest-4-en-3-one + [Reduced NADPH---hemoprotein reductase] + Oxygen <=> 4-Cholesten-7alpha,12alpha-diol-3-one + [Oxidized NADPH---hemoprotein reductase] + H2O (R04826, EC 1.14.14.139). Catalysed by sterol 12-alpha-hydroxylase: 104940932, 104941058.
4) 4-Cholesten-7alpha,12alpha-diol-3-one <=> 7alpha,12alpha-Dihydroxy-5beta-cholestan-3-one. 7alpha,12alpha-Dihydroxy-5beta-cholestan-3-one + NADP+ <=> 4-Cholesten-7alpha,12alpha-diol-3-one + NADPH + H+ (R04823, EC 1.3.1.3). Catalysed by 3-oxo-5-beta-steroid 4-dehydrogenase: 104955509, 104966316.
5) 7alpha,12alpha-Dihydroxy-5beta-cholestan-3-one <=> 3alpha,7alpha,12alpha-Trihydroxy-5beta-cholestane. Reaction R04824 or R04825. No gene is listed for this step.
6) 3alpha,7alpha,12alpha-Trihydroxy-5beta-cholestane <=> 3alpha,7alpha,12alpha,26-Tetrahydroxy-5beta-cholestane. 3alpha,7alpha,12alpha-Trihydroxy-5beta-cholestane + Oxygen + 2 H+ + 2 Reduced adrenal ferredoxin <=> 3alpha,7alpha,12alpha,26-Tetrahydroxy-5beta-cholestane + H2O + 2 Oxidized adrenal ferredoxin (R04807, EC 1.14.15.15). Catalysed by cholestanetriol 26-monooxygenase: cyp27a3 (104944399), 104954736, cyp27a1.1 (104955625).
7) 3alpha,7alpha,12alpha,26-Tetrahydroxy-5beta-cholestane <=> 3alpha,7alpha,12alpha-Trihydroxy-5beta-cholestan-26-al (R08759, EC 1.14.15.15). Catalysed by cholestanetriol 26-monooxygenase: cyp27a3, 104954736, cyp27a1.1.
8) 3alpha,7alpha,12alpha-Trihydroxy-5beta-cholestan-26-al <=> 3alpha,7alpha,12alpha-Trihydroxy-5beta-cholestanoate. 3alpha,7alpha,12alpha-Trihydroxy-5beta-cholestan-26-al + Oxygen + 2 H+ + 2 Reduced adrenal ferredoxin <=> 3alpha,7alpha,12alpha-Trihydroxy-5beta-cholestanoate + H2O + 2 Oxidized adrenal ferredoxin (R08761, EC 1.14.15.15). Catalysed by cholestanetriol 26-monooxygenase: cyp27a3, 104954736, cyp27a1.1.
9) 3alpha,7alpha,12alpha-Trihydroxy-5beta-cholestanoate <=> (25R)-3alpha,7alpha,12alpha-Trihydroxy-5beta-cholestan-26-oyl-CoA. Reaction R08733. No gene is listed for this step.
10) (25R)-3alpha,7alpha,12alpha-Trihydroxy-5beta-cholestan-26-oyl-CoA <=> (25S)-3alpha,7alpha,12alpha-Trihydroxy-5beta-cholestan-26-oyl-CoA. Reaction R08734. No gene is listed for this step.
11) (25S)-3alpha,7alpha,12alpha-Trihydroxy-5beta-cholestan-26-oyl-CoA <=> (24E)-3alpha,7alpha,12alpha-Trihydroxy-5beta-cholest-24-enoyl-CoA. Reaction R08735. No gene is listed for this step.
12) (24E)-3alpha,7alpha,12alpha-Trihydroxy-5beta-cholest-24-enoyl-CoA <=> (24R,25R)-3alpha,7alpha,12alpha,24-Tetrahydroxy-5beta-cholestanoyl-CoA. (24R,25R)-3alpha,7alpha,12alpha,24-Tetrahydroxy-5beta-cholestanoyl-CoA <=> (24E)-3alpha,7alpha,12alpha-Trihydroxy-5beta-cholest-24-enoyl-CoA + H2O (R04813, EC 4.2.1.107). Catalysed by (3R)-3-hydroxyacyl-CoA dehydrogenase / 3a,7a,12a-trihydroxy-5b-cholest-24-enoyl-CoA hydratase / enoyl-CoA hydratase 2: hsd17b4.
13) (24R,25R)-3alpha,7alpha,12alpha,24-Tetrahydroxy-5beta-cholestanoyl-CoA <=> 3alpha,7alpha,12alpha-Trihydroxy-5beta-24-oxocholestanoyl-CoA. (24R,25R)-3alpha,7alpha,12alpha,24-Tetrahydroxy-5beta-cholestanoyl-CoA + NAD+ <=> 3alpha,7alpha,12alpha-Trihydroxy-5beta-24-oxocholestanoyl-CoA + NADH + H+ (R04812, EC 1.1.1.-). Catalysed by (3R)-3-hydroxyacyl-CoA dehydrogenase / 3a,7a,12a-trihydroxy-5b-cholest-24-enoyl-CoA hydratase / enoyl-CoA hydratase 2: hsd17b4.
14) 3alpha,7alpha,12alpha-Trihydroxy-5beta-24-oxocholestanoyl-CoA <=> Choloyl-CoA. Propanoyl-CoA + Choloyl-CoA <=> CoA + 3alpha,7alpha,12alpha-Trihydroxy-5beta-24-oxocholestanoyl-CoA (R03719, EC 2.3.1.176). Catalysed by sterol carrier protein 2: scp2a.
15) Choloyl-CoA <=> Cholic acid. Choloyl-CoA + H2O <=> Cholic acid + CoA (R07296, EC 3.1.2.27). Catalysed by bile acid-CoA:amino acid N-acyltransferase: 104954762; acyl-CoA thioesterase 8: acot8 (104967028).
16) From the product of step 2: 7alpha-Hydroxycholest-4-en-3-one <=> 7alpha-Hydroxy-5beta-cholestan-3-one. 7alpha-Hydroxy-5beta-cholestan-3-one + NADP+ <=> 7alpha-Hydroxycholest-4-en-3-one + NADPH + H+ (R04817, EC 1.3.1.3). Catalysed by 3-oxo-5-beta-steroid 4-dehydrogenase: 104955509, 104966316.
17) 7alpha-Hydroxy-5beta-cholestan-3-one <=> 3alpha,7alpha-Dihydroxy-5beta-cholestane. Reaction R04818 or R04819. No gene is listed for this step.
18) 3alpha,7alpha-Dihydroxy-5beta-cholestane <=> 3alpha,7alpha,26-Trihydroxy-5beta-cholestane. 3alpha,7alpha-Dihydroxy-5beta-cholestane + Oxygen + 2 H+ + 2 Reduced adrenal ferredoxin <=> 3alpha,7alpha,26-Trihydroxy-5beta-cholestane + H2O + 2 Oxidized adrenal ferredoxin (R04806, EC 1.14.15.15). Catalysed by cholestanetriol 26-monooxygenase: cyp27a3, 104954736, cyp27a1.1.
19) 3alpha,7alpha,26-Trihydroxy-5beta-cholestane <=> 3alpha,7alpha-Dihydroxy-5beta-cholestan-26-al (R08758, EC 1.14.15.15). Catalysed by cholestanetriol 26-monooxygenase: cyp27a3, 104954736, cyp27a1.1.
20) 3alpha,7alpha-Dihydroxy-5beta-cholestan-26-al <=> 3alpha,7alpha-Dihydroxy-5beta-cholestanate. 3alpha,7alpha-Dihydroxy-5beta-cholestan-26-al + Oxygen + 2 H+ + 2 Reduced adrenal ferredoxin <=> 3alpha,7alpha-Dihydroxy-5beta-cholestanate + H2O + 2 Oxidized adrenal ferredoxin (R08760, EC 1.14.15.15). Catalysed by cholestanetriol 26-monooxygenase: cyp27a3, 104954736, cyp27a1.1.
21) 3alpha,7alpha-Dihydroxy-5beta-cholestanate <=> (25R)-3alpha,7alpha-Dihydroxy-5beta-cholestanoyl-CoA. Reaction R08738. No gene is listed for this step.
22) (25R)-3alpha,7alpha-Dihydroxy-5beta-cholestanoyl-CoA <=> (25S)-3alpha,7alpha-Dihydroxy-5beta-cholestanoyl-CoA. Reaction R08739. No gene is listed for this step.
23) (25S)-3alpha,7alpha-Dihydroxy-5beta-cholestanoyl-CoA <=> (24E)-3alpha,7alpha-Dihydroxy-5beta-cholest-24-enoyl-CoA. Reaction R08740. No gene is listed for this step.
24) (24E)-3alpha,7alpha-Dihydroxy-5beta-cholest-24-enoyl-CoA <=> (24R,25R)-3alpha,7alpha,24-Trihydroxy-5beta-cholestanoyl-CoA. (24E)-3alpha,7alpha-Dihydroxy-5beta-cholest-24-enoyl-CoA + H2O <=> (24R,25R)-3alpha,7alpha,24-Trihydroxy-5beta-cholestanoyl-CoA (R04809, EC 4.2.1.107). Catalysed by (3R)-3-hydroxyacyl-CoA dehydrogenase / 3a,7a,12a-trihydroxy-5b-cholest-24-enoyl-CoA hydratase / enoyl-CoA hydratase 2: hsd17b4.
25) (24R,25R)-3alpha,7alpha,24-Trihydroxy-5beta-cholestanoyl-CoA <=> 3alpha,7alpha-Dihydroxy-5beta-24-oxocholestanoyl-CoA. (24R,25R)-3alpha,7alpha,24-Trihydroxy-5beta-cholestanoyl-CoA + NAD+ <=> 3alpha,7alpha-Dihydroxy-5beta-24-oxocholestanoyl-CoA + NADH + H+ (R04810, EC 1.1.1.-). Catalysed by (3R)-3-hydroxyacyl-CoA dehydrogenase / 3a,7a,12a-trihydroxy-5b-cholest-24-enoyl-CoA hydratase / enoyl-CoA hydratase 2: hsd17b4.
26) 3alpha,7alpha-Dihydroxy-5beta-24-oxocholestanoyl-CoA <=> Chenodeoxycholoyl-CoA. Propanoyl-CoA + Chenodeoxycholoyl-CoA <=> CoA + 3alpha,7alpha-Dihydroxy-5beta-24-oxocholestanoyl-CoA (R04811, EC 2.3.1.176). Catalysed by sterol carrier protein 2: scp2a.
27) Chenodeoxycholoyl-CoA <=> Chenodeoxycholate. Chenodeoxycholate + CoA <=> Chenodeoxycholoyl-CoA + H2O (R03974, EC 3.1.2.27). Catalysed by bile acid-CoA:amino acid N-acyltransferase: 104954762; acyl-CoA thioesterase 8: acot8.

[N-glycan precursor biosynthesis (module M00055, partly present)]
1) Dolichyl phosphate <=> N-Acetyl-D-glucosaminyldiphosphodolichol. UDP-N-acetyl-alpha-D-glucosamine + Dolichyl phosphate <=> UMP + N-Acetyl-D-glucosaminyldiphosphodolichol (R05969, EC 2.7.8.15). Catalysed by UDP-N-acetylglucosamine--dolichyl-phosphate N-acetylglucosaminephosphotransferase: dpagt1 (104950136).
2) N-Acetyl-D-glucosaminyldiphosphodolichol <=> N,N'-Chitobiosyldiphosphodolichol. UDP-N-acetyl-D-glucosamine + N-Acetyl-D-glucosaminyldiphosphodolichol <=> UDP + N,N'-Chitobiosyldiphosphodolichol (R05970, EC 2.4.1.141). Catalysed by beta-1,4-N-acetylglucosaminyltransferase: zgc:92907 (104960679); beta-1,4-N-acetylglucosaminyltransferase: alg14 (104961634).
3) N,N'-Chitobiosyldiphosphodolichol <=> (GlcNAc)2 (Man)1 (PP-Dol)1. GDP-D-mannose + N,N'-Chitobiosyldiphosphodolichol <=> GDP + G00003 (R05972, EC 2.4.1.142). Catalysed by beta-1,4-mannosyltransferase: alg1 (104948568).
4) (GlcNAc)2 (Man)1 (PP-Dol)1 <=> (GlcNAc)2 (Man)2 (PP-Dol)1. GDP-D-mannose + G00003 <=> GDP + G00004 (R05973, EC 2.4.1.132). Catalysed by alpha-1,3/alpha-1,6-mannosyltransferase: alg2 (104966077).
5) (GlcNAc)2 (Man)2 (PP-Dol)1 <=> (GlcNAc)2 (Man)3 (PP-Dol)1. GDP-D-mannose + G00004 <=> GDP + G00005 (R06238, EC 2.4.1.257). Catalysed by alpha-1,3/alpha-1,6-mannosyltransferase: alg2.
6) (GlcNAc)2 (Man)3 (PP-Dol)1 <=> (GlcNAc)2 (Man)4 (PP-Dol)1. G00005 + GDP-D-mannose <=> G10526 + GDP (R06127, EC 2.4.1.131). Catalysed by alpha-1,2-mannosyltransferase: alg11 (104964312).
7) (GlcNAc)2 (Man)4 (PP-Dol)1 <=> (GlcNAc)2 (Man)5 (PP-Dol)1. G10526 + GDP-D-mannose <=> G00006 + GDP (R06128, EC 2.4.1.131). Catalysed by alpha-1,2-mannosyltransferase: alg11.
8) (GlcNAc)2 (Man)5 (PP-Dol)1 <=> (GlcNAc)2 (Man)6 (PP-Dol)1. Dolichyl phosphate D-mannose + G00006 <=> Dolichyl phosphate + G10595 (R06258, EC 2.4.1.258). Catalysed by alpha-1,3-mannosyltransferase: alg3 (104957796).
9) (GlcNAc)2 (Man)6 (PP-Dol)1 <=> (GlcNAc)2 (Man)7 (PP-Dol)1. Dolichyl phosphate D-mannose + G10595 <=> Dolichyl phosphate + G10596 (R06259, EC 2.4.1.259). Catalysed by alpha-1,2-mannosyltransferase: alg9 (104964653).
10) (GlcNAc)2 (Man)7 (PP-Dol)1 <=> (GlcNAc)2 (Man)8 (PP-Dol)1. Dolichyl phosphate D-mannose + G10596 <=> Dolichyl phosphate + G10597 (R06260, EC 2.4.1.260). Catalysed by alpha-1,6-mannosyltransferase: alg12 (104953716).
11) (GlcNAc)2 (Man)8 (PP-Dol)1 <=> (GlcNAc)2 (Man)9 (PP-Dol)1. Dolichyl phosphate D-mannose + G10597 <=> Dolichyl phosphate + G00007 (R06261, EC 2.4.1.261). Catalysed by alpha-1,2-mannosyltransferase: alg9.
12) From the substrate of step 1: Dolichyl phosphate <=> Dolichyl beta-D-glucosyl phosphate. UDP-glucose + Dolichyl phosphate <=> UDP + Dolichyl beta-D-glucosyl phosphate (R01005, EC 2.4.1.117). Catalysed by dolichyl-phosphate beta-glucosyltransferase: alg5 (104964551).
13) Dolichyl beta-D-glucosyl phosphate + (GlcNAc)2 (Man)9 (PP-Dol)1 <=> (Glc)1 (GlcNAc)2 (Man)9 (PP-Dol)1. Dolichyl D-glucosyl phosphate + G00007 <=> Dolichyl phosphate + G10598 (R06262, EC 2.4.1.267). Catalysed by alpha-1,3-glucosyltransferase: 104962120.
14) (Glc)1 (GlcNAc)2 (Man)9 (PP-Dol)1 <=> (Glc)2 (GlcNAc)2 (Man)9 (PP-Dol)1. Reaction R06263. No gene is listed for this step.
15) (Glc)2 (GlcNAc)2 (Man)9 (PP-Dol)1 <=> (Glc)3 (GlcNAc)2 (Man)9 (PP-Dol)1. Dolichyl D-glucosyl phosphate + G10599 <=> Dolichyl phosphate + G00008 (R06264, EC 2.4.1.256). Catalysed by alpha-1,2-glucosyltransferase: alg10 (104959434).

[Citrate cycle (TCA cycle, Krebs cycle) (module M00009, partly present)]
1) Acetyl-CoA + Oxaloacetate <=> Citrate. Reaction R00351 (cs), as in step 1 of module M00010.
2) Citrate <=> Isocitrate. Reaction R01325 (aco2, aco1), as in step 2 of module M00010. Then: Reaction R01900 (aco2, aco1), as in step 2 of module M00010. Alternatively: Reaction R01324 (aco2, aco1), as in step 2 of module M00010.
3) Isocitrate <=> 2-Oxoglutarate. Reaction R01899 (104955727, idh2), as in step 3 of module M00010. Then: Reaction R00268 (104955727, idh2), as in step 3 of module M00010. Alternatively: Reaction R00267 (104955727, idh2), as in step 3 of module M00010. Alternatively: Reaction R00709 (idh3g, 104951613, idh3a, idh3b), as in step 3 of module M00010.
4) 2-Oxoglutarate + Enzyme N6-(lipoyl)lysine => [Dihydrolipoyllysine-residue succinyltransferase] S-succinyldihydrolipoyllysine. 2-Oxoglutarate + Thiamin diphosphate <=> 3-Carboxy-1-hydroxypropyl-ThPP + CO2 (R00621, EC 1.2.4.2). Catalysed by 2-oxoglutarate dehydrogenase E1 component: ogdhb (104948021), 104959998, ogdhl (104960694). Then: 3-Carboxy-1-hydroxypropyl-ThPP + Enzyme N6-(lipoyl)lysine <=> [Dihydrolipoyllysine-residue succinyltransferase] S-succinyldihydrolipoyllysine + Thiamin diphosphate (R03316, EC 1.2.4.2). Catalysed by 2-oxoglutarate dehydrogenase E1 component: ogdhb, 104959998, ogdhl. Alternatively: 2-Oxoglutarate + Enzyme N6-(lipoyl)lysine <=> [Dihydrolipoyllysine-residue succinyltransferase] S-succinyldihydrolipoyllysine + CO2 (R01700, EC 1.2.4.2). Catalysed by 2-oxoglutarate dehydrogenase E1 component: ogdhb, 104959998, ogdhl.
5) [Dihydrolipoyllysine-residue succinyltransferase] S-succinyldihydrolipoyllysine => Succinyl-CoA + Enzyme N6-(dihydrolipoyl)lysine. Succinyl-CoA + Enzyme N6-(dihydrolipoyl)lysine <=> CoA + [Dihydrolipoyllysine-residue succinyltransferase] S-succinyldihydrolipoyllysine (R02570, EC 2.3.1.61). Catalysed by 2-oxoglutarate dehydrogenase E2 component (dihydrolipoamide succinyltransferase): dlst (104963636), 104964429.
6) Enzyme N6-(dihydrolipoyl)lysine <=> Enzyme N6-(lipoyl)lysine. Reaction R07618. No gene is listed for this step.
7) Succinyl-CoA <=> Succinate. GTP + Succinate + CoA <=> GDP + Orthophosphate + Succinyl-CoA (R00432, EC 6.2.1.4). Catalysed by succinyl-CoA synthetase alpha subunit: suclg1 (104953004). Alternatively: ITP + Succinate + CoA <=> IDP + Orthophosphate + Succinyl-CoA (R00727, EC 6.2.1.4). Catalysed by succinyl-CoA synthetase alpha subunit: suclg1.
8) Succinate <=> Fumarate. Quinone + Succinate <=> Hydroquinone + Fumarate (R02164, EC 1.3.5.1). Catalysed by succinate dehydrogenase (ubiquinone) flavoprotein subunit: sdha (104952821); succinate dehydrogenase (ubiquinone) iron-sulfur subunit: sdhb (104949017), sdhb (104959019); succinate dehydrogenase (ubiquinone) cytochrome b560 subunit: sdhc (104955460); succinate dehydrogenase (ubiquinone) membrane anchor subunit: sdhdb (104945632).
9) Fumarate <=> (S)-Malate. (S)-Malate <=> Fumarate + H2O (R01082, EC 4.2.1.2). Catalysed by fumarate hydratase, class II: fh (104950031).
10) (S)-Malate <=> Oxaloacetate. (S)-Malate + NAD+ <=> Oxaloacetate + NADH + H+ (R00342, EC 1.1.1.37). Catalysed by malate dehydrogenase: mdh1 (104942001), 104942739; malate dehydrogenase: mdh2 (104955197).

[Cholesterol biosynthesis, FPP => cholesterol (module M00101, partly present)]
1) trans,trans-Farnesyl diphosphate <=> Presqualene diphosphate. 2 trans,trans-Farnesyl diphosphate <=> Diphosphate + Presqualene diphosphate (R00702, EC 2.5.1.21). Catalysed by farnesyl-diphosphate farnesyltransferase: fdft1 (104947343).
2) Presqualene diphosphate <=> Squalene. Presqualene diphosphate + NADPH + H+ <=> Diphosphate + Squalene + NADP+ (R02872, EC 2.5.1.21). Catalysed by farnesyl-diphosphate farnesyltransferase: fdft1.
3) Squalene <=> (S)-2,3-Epoxysqualene. Squalene + Oxygen + [Reduced NADPH---hemoprotein reductase] <=> (S)-2,3-Epoxysqualene + [Oxidized NADPH---hemoprotein reductase] + H2O (R02874, EC 1.14.14.17). Catalysed by squalene monooxygenase: sqle (104964943).
4) (S)-2,3-Epoxysqualene <=> Lanosterol. Reaction R03199. No gene is listed for this step.
5) Lanosterol <=> 4,4-Dimethyl-5alpha-cholesta-8,14,24-trien-3beta-ol. Lanosterol + 3 [Reduced NADPH---hemoprotein reductase] + 3 Oxygen <=> 4,4-Dimethyl-5alpha-cholesta-8,14,24-trien-3beta-ol + Formate + 3 [Oxidized NADPH---hemoprotein reductase] + 4 H2O (R05640, EC 1.14.14.154). Catalysed by sterol 14alpha-demethylase: cyp51a1 (104962954).
6) 4,4-Dimethyl-5alpha-cholesta-8,14,24-trien-3beta-ol <=> 14-Demethyllanosterol. 14-Demethyllanosterol + NADP+ <=> 4,4-Dimethyl-5alpha-cholesta-8,14,24-trien-3beta-ol + NADPH + H+ (R05639, EC 1.3.1.70). Catalysed by Delta14-sterol reductase: 104954428, tm7sf2 (104954430); Delta14-sterol reductase (lamin-B receptor): 104949272.
7) 14-Demethyllanosterol <=> 4alpha-Methylzymosterol-4-carboxylate. 14-Demethyllanosterol + 6 Ferrocytochrome b5 + 3 Oxygen + 6 H+ <=> 4alpha-Methylzymosterol-4-carboxylate + 6 Ferricytochrome b5 + 4 H2O (R07509, EC 1.14.18.9). Catalysed by methylsterol monooxygenase: 104962899.
8) 4alpha-Methylzymosterol-4-carboxylate <=> 3-Keto-4-methylzymosterol. 4alpha-Methylzymosterol-4-carboxylate + NADP+ <=> 3-Keto-4-methylzymosterol + NADPH + H+ + CO2 (R07494, EC 1.1.1.170). Catalysed by sterol-4alpha-carboxylate 3-dehydrogenase (decarboxylating): nsdhl (104948435).
9) 3-Keto-4-methylzymosterol <=> 4alpha-Methylzymosterol. 3-Keto-4-methylzymosterol + NADPH + H+ <=> 4alpha-Methylzymosterol + NADP+ (R07495, EC 1.1.1.270). Catalysed by 17beta-estradiol 17-dehydrogenase / 3beta-hydroxysteroid 3-dehydrogenase: hsd17b7 (104948248), 104967182.
10) 4alpha-Methylzymosterol <=> 4alpha-Carboxy-5alpha-cholesta-8,24-dien-3beta-ol. 4alpha-Methylzymosterol + 6 Ferrocytochrome b5 + 3 Oxygen + 6 H+ <=> 4alpha-Carboxy-5alpha-cholesta-8,24-dien-3beta-ol + 6 Ferricytochrome b5 + 4 H2O (R12403, EC 1.14.18.9). Catalysed by methylsterol monooxygenase: 104962899.
11) 4alpha-Carboxy-5alpha-cholesta-8,24-dien-3beta-ol <=> Zymosterone. 4alpha-Carboxy-5alpha-cholesta-8,24-dien-3beta-ol + NADP+ <=> Zymosterone + NADPH + H+ + CO2 (R12404, EC 1.1.1.170). Catalysed by sterol-4alpha-carboxylate 3-dehydrogenase (decarboxylating): nsdhl.
12) Zymosterone <=> Zymosterol. Zymosterone + NADPH + H+ <=> Zymosterol + NADP+ (R12405, EC 1.1.1.270). Catalysed by 17beta-estradiol 17-dehydrogenase / 3beta-hydroxysteroid 3-dehydrogenase: hsd17b7, 104967182.
13) Zymosterol <=> 5alpha-Cholest-8-en-3beta-ol. Zymosterol + NADPH + H+ <=> 5alpha-Cholest-8-en-3beta-ol + NADP+ (R07498, EC 1.3.1.72). Catalysed by Delta24-sterol reductase: dhcr24 (104962697).
14) 5alpha-Cholest-8-en-3beta-ol <=> Lathosterol. Lathosterol <=> 5alpha-Cholest-8-en-3beta-ol (R03353, EC 5.3.3.5). Catalysed by cholestenol Delta-isomerase: ebp (104941566).
15) Lathosterol <=> 7-Dehydrocholesterol. Reaction R07215. No gene is listed for this step.
16) 7-Dehydrocholesterol <=> Cholesterol. Reaction R01451 or R01456. No gene is listed for this step.

[Glycolysis (Embden-Meyerhof pathway), glucose => pyruvate (module M00001, partly present)]
1) alpha-D-Glucose <=> alpha-D-Glucose 6-phosphate. Reaction R01786 (hk1, 104947841, 104952050, 104968313, gck), as in step 1 of module M00549. Alternatively: alpha-D-Glucose + ADP <=> alpha-D-Glucose 6-phosphate + AMP (R09085, EC 2.7.1.147). Catalysed by ADP-dependent glucokinase: 104950977, adpgk2 (104966691).
2) alpha-D-Glucose 6-phosphate <=> D-Fructose 6-phosphate. Reaction R13199. No gene is listed for this step.
3) D-Fructose 6-phosphate <=> D-Fructose 1,6-bisphosphate. ATP + D-Fructose 6-phosphate <=> ADP + D-Fructose 1,6-bisphosphate (R00756, EC 2.7.1.11). Catalysed by 6-phosphofructokinase 1: pfkla (104946251), 104952266, 104952268, 104956842, pfkmb (104966828).
4) D-Fructose 1,6-bisphosphate <=> Glycerone phosphate + D-Glyceraldehyde 3-phosphate. Reaction R01068 (aldob, aldoa, aldoca, aldocb), as in step 7 of module M00003.
5) Glycerone phosphate <=> D-Glyceraldehyde 3-phosphate. Reaction R01015 (104944869, tpi1b), as in step 6 of module M00003.
6) D-Glyceraldehyde 3-phosphate <=> 3-Phospho-D-glyceroyl phosphate. Reaction R01061 (gapdh, 104962367, gapdhs), as in step 5 of module M00003.
7) 3-Phospho-D-glyceroyl phosphate <=> 3-Phospho-D-glycerate. Reaction R01512 (pgk1), as in step 4 of module M00003.
8) 3-Phospho-D-glycerate <=> 2-Phospho-D-glycerate. Reaction R01518 (pgam1b, pgam2, 104962629, bpgm), as in step 3 of module M00003.
9) 2-Phospho-D-glycerate <=> Phosphoenolpyruvate. Reaction R00658 (104941869, 104946095, eno1a, eno4), as in step 2 of module M00003.
10) Phosphoenolpyruvate <=> Pyruvate. ATP + Pyruvate <=> ADP + Phosphoenolpyruvate (R00200, EC 2.7.1.40). Catalysed by pyruvate kinase: pkmb (104942654), 104960504, pklr (104962427), 104962853.

[O-glycan biosynthesis, mannose type (core M3) (module M00872, partly present)]
1) Dolichyl phosphate D-mannose + [Protein]-L-serine <=> (Man)1 (Ser/Thr)1. Dolichyl phosphate D-mannose + [Protein]-L-serine <=> Dolichyl phosphate + G13027 (R07620, EC 2.4.1.109). Catalysed by dolichyl-phosphate-mannose-protein mannosyltransferase: pomt2 (104963643).
2) (Man)1 (Ser/Thr)1 <=> (GlcNAc)1 (Man)1 (Ser/Thr)1. UDP-N-acetyl-D-glucosamine + G13027 <=> UDP + G13087 (R11407, EC 2.4.1.312). Catalysed by protein O-mannose beta-1,4-N-acetylglucosaminyltransferase: pomgnt2 (104955198).
3) (GlcNAc)1 (Man)1 (Ser/Thr)1 <=> O-mannose core M3. G13087 + UDP-N-acetyl-D-galactosamine <=> O-mannose core M3 + UDP (R12292, EC 2.4.1.313). Catalysed by beta-1,3-N-acetylgalactosaminyltransferase 2: b3galnt2 (104960299).
4) O-mannose core M3 <=> Phospho-core M3. O-mannose core M3 + ATP <=> Phospho-core M3 + ADP (R12293, EC 2.7.1.183). Catalysed by glycoprotein-mannosyl O6-kinase: pomk (104947920).
5) New starting compound: CTP + D-Ribitol 5-phosphate <=> CDP-ribitol. CTP + D-Ribitol 5-phosphate <=> Diphosphate + CDP-ribitol (R02921, EC 2.7.7.40). Catalysed by D-ribitol-5-phosphate cytidylyltransferase: 104960397, crppa (104960472).
6) CDP-ribitol + Phospho-core M3 <=> (GalNAc)1 (GlcNAc)1 (Man)1 (Rib-ol)1 (P)2 (Ser/Thr)1. Reaction R12294. No gene is listed for this step.
